One subsystem of 139 (SBRG/bigg_models), a genome-scale metabolic model of an organism or community that the file does not name: 14 reactions and 25 genes.

1. Alanyl aminopeptidase (cys-gly), EC 3.4.11.1, 3.4.11.2, 3.4.11.23
   Cys-Gly + H2O -> L-Cysteine + Glycine  (cytosol)
   Genes: ECO111_0299 or ECO111_1000 or ECO111_5144 or ECO111_3247

2. Cysteine Desulfhydrase, EC 4.4.1.1, 4.4.1.28, 4.4.1.8
   L-Cysteine + H2O -> Ammonium + Pyruvate + Hydrogen sulfide  (cytosol)
   Genes: ECO111_4535 or ECO111_3835

3. Cysteine synthase, EC 2.5.1.47, 2.5.1.65
   Hydrogen sulfide + O-Acetyl-L-serine -> L-Cysteine + H+ + Acetate  (cytosol)
   Genes: ECO111_3144 or ECO111_3150

4. D-cysteine desulfhydrase, EC 4.4.1.15
   D-Cysteine + H2O -> Ammonium + Pyruvate + Hydrogen sulfide  (cytosol)
   Genes: ECO111_2499

5. L-cysteine sulfinic acid desulfurase, EC 4.1.1.12, 4.4.1.1
   2 H+ + 3-Sulfino-L-alanine -> L-Alanine + sulfur dioxide  (cytosol)
   Genes: ECO111_3535

6. 3-mercaptopyruvate sulfurtransferase, EC 2.8.1.2
   Mercaptopyruvate + Hydrogen cyanide -> H+ + Thiocyanate + Pyruvate  (cytosol)
   Genes: ECO111_3245

7. Sulfate adenyltransferase, EC 2.7.7.4
   GTP + ATP + Sulfate + H2O -> Phosphate + Diphosphate + Adenosine 5'-phosphosulfate + GDP  (cytosol)
   Genes: ECO111_3475 and ECO111_3476

8. Adenylyl-sulfate kinase, EC 2.7.1.25
   ATP + Adenosine 5'-phosphosulfate -> ADP + 3'-Phosphoadenylyl sulfate + H+  (cytosol)
   Genes: ECO111_3474

9. Phosphoadenylyl-sulfate reductase (thioredoxin), EC 1.8.4.8
   Reduced thioredoxin + 3'-Phosphoadenylyl sulfate -> Sulfite + 2 H+ + Oxidized thioredoxin + Adenosine 3',5'-bisphosphate  (cytosol)
   Genes: (ECO111_3487 and ECO111_3308) or (ECO111_3487 and ECO111_4606)

10. 3',5'-bisphosphate nucleotidase, EC 3.1.3.7, 3.1.3.97
   H2O + Adenosine 3',5'-bisphosphate -> Phosphate + AMP  (cytosol)
   Genes: ECO111_5101

11. SULRi
   5 H+ + Sulfite + 3 NADPH -> 3 NADP+ + 3 H2O + Hydrogen sulfide  (cytosol)
   Genes: ECO111_3488 and ECO111_3489

12. Phosphoadenylyl-sulfate reductase (glutaredoxin), EC 1.8.4.8
   3'-Phosphoadenylyl sulfate + glutaredoxin (reduced) -> Sulfite + 2 H+ + glutaredoxin (oxidized) + Adenosine 3',5'-bisphosphate  (cytosol)
   Genes: (ECO111_3487 and ECO111_0918) or (ECO111_3487 and ECO111_1341) or (ECO111_3487 and ECO111_2124) or (ECO111_3487 and ECO111_4435)

13. Serine O-acetyltransferase, EC 2.3.1.30
   L-Serine + Acetyl-CoA <-> CoA + O-Acetyl-L-serine  (cytosol)
   Genes: ECO111_4432

14. S-sulfo-L-cysteine sulfite lyase
   S-Sulfo-L-cysteine + 2 Reduced glutathione -> L-Cysteine + Sulfite + H+ + Oxidized glutathione  (cytosol)

Subsystem: Cysteine Metabolism